Riboflavin metabolism in an organism that the file does not name
Subsystem of Eubacterium_biforme (ChildrenGutMicrobialGEMs), a genome-scale metabolic model of an organism that the file does not name. It holds 9 reactions.

1. 5-amino-6-(5-phosphoribitylamino)uracil:NADP+ 1'-oxidoreductase (rxn02474), EC 1.1.1.193
   NADP + 5-Amino-6--5-phosphoribitylaminouracil <=> H+ + NADPH + 5-Amino-6--5-phosphoribosylaminouracil  (cytosol)
   KEGG R03458

2. GTP 7,8-8,9-dihydrolase (pyrophosphate-forming) (rxn00300), EC 3.5.4.25
   3 H2O + GTP => PPi + H+ + Formate + 2,5-Diamino-6-(5'-phosphoribosylamino)-4-pyrimidineone  (cytosol)
   KEGG R00425

3. 2,5-Diamino-6-hydroxy-4-(5-phosphoribosylamino)-pyrimidine (rxn02475), EC 3.5.4.26
   H+ + H2O + 2,5-Diamino-6-(5'-phosphoribosylamino)-4-pyrimidineone => NH3 + 5-Amino-6--5-phosphoribosylaminouracil  (cytosol)
   KEGG R03459

4. 3,4-Dihydroxy-2-butanone 4-phosphate synthase (rxn05040), EC 4.1.99.12
   D-Ribulose5-phosphate => H+ + Formate + 3-4-dihydroxy-2-butanone4-phosphate  (cytosol)
   KEGG R07281

5. 6,7-Dimethyl-8-(1-D-ribityl)lumazine:6,7-dimethyl-8-(1-D-ribityl) (rxn03080), EC 2.5.1.78
   4--1-D-Ribitylamino-5-aminouracil + 3-4-dihydroxy-2-butanone4-phosphate <=> H+ + 2 H2O + Phosphate + 6-7-Dimethyl-8--1-D-ribityllumazine  (cytosol)
   KEGG R04457

6. 6,7-Dimethyl-8-(1-D-ribityl)lumazine:6,7-dimethyl-8-(1-D-ribityl) (rxn00048), EC 2.5.1.9
   2 6-7-Dimethyl-8--1-D-ribityllumazine => 4--1-D-Ribitylamino-5-aminouracil + Riboflavin  (cytosol)
   KEGG R00066

7. ATP:riboflavin 5'-phosphotransferase (rxn00392), EC 2.7.1.26
   ATP + Riboflavin <=> ADP + FMN  (cytosol)
   KEGG R00549

8. ATP:FMN adenylyltransferase (rxn00122), EC 2.7.7.2
   ATP + FMN => PPi + FAD  (cytosol)
   KEGG R00161

9. pyrimidine phosphatase (rxn05039), EC 3.1.3.-
   H2O + 5-Amino-6--5-phosphoribitylaminouracil => H+ + Phosphate + 4--1-D-Ribitylamino-5-aminouracil  (cytosol)
   Genes: unknown gene
   KEGG R07280